Apolipoprotein A-I (gene APOA1, UniProt P02647, HMDBP01620, locus 11q23-q24); also called Apo-AI, ApoA-I, Apolipoprotein A-I(1-242), Apolipoprotein A1 (part 14 of 36)

Organism: Homo sapiens

Associated metabolites
TG(14:1(9Z)/16:0/20:5(5Z,8Z,11Z,14Z,17Z)) (PMID 22576368); TG(14:1(9Z)/16:0/22:5(7Z,10Z,13Z,16Z,19Z)) (PMID 22576368); TG(14:1(9Z)/16:0/22:6(4Z,7Z,10Z,13Z,16Z,19Z)) (PMID 22576368); TG(14:1(9Z)/16:0/O-18:0) (PMID 22576368); TG(14:1(9Z)/18:0/14:1(9Z)) (PMID 22576368); TG(14:1(9Z)/18:0/16:1(9Z)) (PMID 22576368); TG(14:1(9Z)/18:0/18:1(11Z)) (PMID 22576368); TG(14:1(9Z)/18:0/18:1(9Z)) (PMID 22576368); TG(14:1(9Z)/18:0/20:1(11Z)) (PMID 22576368); TG(14:1(9Z)/18:0/20:3(5Z,8Z,11Z)) (PMID 22576368); TG(14:1(9Z)/18:0/22:1(13Z)) (PMID 22576368); TG(14:1(9Z)/18:0/24:1(15Z)) (PMID 22576368); TG(14:1(9Z)/18:0/18:2(9Z,12Z)) (PMID 22576368); TG(14:1(9Z)/18:0/18:3(6Z,9Z,12Z)) (PMID 22576368); TG(14:1(9Z)/18:0/20:2n6) (PMID 22576368); TG(14:1(9Z)/18:0/20:3n6) (PMID 22576368); TG(14:1(9Z)/18:0/20:4(5Z,8Z,11Z,14Z)) (PMID 22576368); TG(14:1(9Z)/18:0/22:2(13Z,16Z)) (PMID 22576368); TG(14:1(9Z)/18:0/22:4(7Z,10Z,13Z,16Z)) (PMID 22576368); TG(14:1(9Z)/18:0/22:5(4Z,7Z,10Z,13Z,16Z)) (PMID 22576368); TG(14:1(9Z)/18:0/18:3(9Z,12Z,15Z)) (PMID 22576368); TG(14:1(9Z)/18:0/18:4(6Z,9Z,12Z,15Z)) (PMID 22576368); TG(14:1(9Z)/18:0/20:4(8Z,11Z,14Z,17Z)) (PMID 22576368); TG(14:1(9Z)/18:0/20:5(5Z,8Z,11Z,14Z,17Z)) (PMID 22576368); TG(14:1(9Z)/18:0/22:5(7Z,10Z,13Z,16Z,19Z)) (PMID 22576368); TG(14:1(9Z)/18:0/22:6(4Z,7Z,10Z,13Z,16Z,19Z)) (PMID 22576368); TG(14:1(9Z)/18:0/O-18:0) (PMID 22576368); TG(14:1(9Z)/20:0/14:1(9Z)) (PMID 22576368); TG(14:1(9Z)/20:0/16:1(9Z)) (PMID 22576368); TG(14:1(9Z)/20:0/18:1(11Z)) (PMID 22576368); TG(14:1(9Z)/20:0/18:1(9Z)) (PMID 22576368); TG(14:1(9Z)/20:0/20:1(11Z)) (PMID 22576368); TG(14:1(9Z)/20:0/20:3(5Z,8Z,11Z)) (PMID 22576368); TG(14:1(9Z)/20:0/22:1(13Z)) (PMID 22576368); TG(14:1(9Z)/20:0/24:1(15Z)) (PMID 22576368); TG(14:1(9Z)/20:0/18:2(9Z,12Z)) (PMID 22576368); TG(14:1(9Z)/20:0/18:3(6Z,9Z,12Z)) (PMID 22576368); TG(14:1(9Z)/20:0/20:2n6) (PMID 22576368); TG(14:1(9Z)/20:0/20:3n6) (PMID 22576368); TG(14:1(9Z)/20:0/20:4(5Z,8Z,11Z,14Z)) (PMID 22576368); TG(14:1(9Z)/20:0/22:2(13Z,16Z)) (PMID 22576368); TG(14:1(9Z)/20:0/22:4(7Z,10Z,13Z,16Z)) (PMID 22576368); TG(14:1(9Z)/20:0/22:5(4Z,7Z,10Z,13Z,16Z)) (PMID 22576368); TG(14:1(9Z)/20:0/18:3(9Z,12Z,15Z)) (PMID 22576368); TG(14:1(9Z)/20:0/18:4(6Z,9Z,12Z,15Z)) (PMID 22576368); TG(14:1(9Z)/20:0/20:4(8Z,11Z,14Z,17Z)) (PMID 22576368); TG(14:1(9Z)/20:0/20:5(5Z,8Z,11Z,14Z,17Z)) (PMID 22576368); TG(14:1(9Z)/20:0/22:5(7Z,10Z,13Z,16Z,19Z)) (PMID 22576368); TG(14:1(9Z)/20:0/22:6(4Z,7Z,10Z,13Z,16Z,19Z)) (PMID 22576368); TG(14:1(9Z)/20:0/O-18:0) (PMID 22576368); TG(14:1(9Z)/22:0/14:1(9Z)) (PMID 22576368); TG(14:1(9Z)/22:0/16:1(9Z)) (PMID 22576368); TG(14:1(9Z)/22:0/18:1(11Z)) (PMID 22576368); TG(14:1(9Z)/22:0/18:1(9Z)) (PMID 22576368); TG(14:1(9Z)/22:0/20:1(11Z)) (PMID 22576368); TG(14:1(9Z)/22:0/20:3(5Z,8Z,11Z)) (PMID 22576368); TG(14:1(9Z)/22:0/22:1(13Z)) (PMID 22576368); TG(14:1(9Z)/22:0/24:1(15Z)) (PMID 22576368); TG(14:1(9Z)/22:0/18:2(9Z,12Z)) (PMID 22576368); TG(14:1(9Z)/22:0/18:3(6Z,9Z,12Z)) (PMID 22576368); TG(14:1(9Z)/22:0/20:2n6) (PMID 22576368); TG(14:1(9Z)/22:0/20:3n6) (PMID 22576368); TG(14:1(9Z)/22:0/20:4(5Z,8Z,11Z,14Z)) (PMID 22576368); TG(14:1(9Z)/22:0/22:2(13Z,16Z)) (PMID 22576368); TG(14:1(9Z)/22:0/22:4(7Z,10Z,13Z,16Z)) (PMID 22576368); TG(14:1(9Z)/22:0/22:5(4Z,7Z,10Z,13Z,16Z)) (PMID 22576368); TG(14:1(9Z)/22:0/18:3(9Z,12Z,15Z)) (PMID 22576368); TG(14:1(9Z)/22:0/18:4(6Z,9Z,12Z,15Z)) (PMID 22576368); TG(14:1(9Z)/22:0/20:4(8Z,11Z,14Z,17Z)) (PMID 22576368); TG(14:1(9Z)/22:0/20:5(5Z,8Z,11Z,14Z,17Z)) (PMID 22576368); TG(14:1(9Z)/22:0/22:5(7Z,10Z,13Z,16Z,19Z)) (PMID 22576368); TG(14:1(9Z)/22:0/22:6(4Z,7Z,10Z,13Z,16Z,19Z)) (PMID 22576368); TG(14:1(9Z)/22:0/O-18:0) (PMID 22576368); TG(14:1(9Z)/24:0/14:1(9Z)) (PMID 22576368); TG(14:1(9Z)/24:0/16:1(9Z)) (PMID 22576368); TG(14:1(9Z)/24:0/18:1(11Z)) (PMID 22576368); TG(14:1(9Z)/24:0/18:1(9Z)) (PMID 22576368); TG(14:1(9Z)/24:0/20:1(11Z)) (PMID 22576368); TG(14:1(9Z)/24:0/20:3(5Z,8Z,11Z)) (PMID 22576368); TG(14:1(9Z)/24:0/22:1(13Z)) (PMID 22576368); TG(14:1(9Z)/24:0/24:1(15Z)) (PMID 22576368); TG(14:1(9Z)/24:0/18:2(9Z,12Z)) (PMID 22576368); TG(14:1(9Z)/24:0/18:3(6Z,9Z,12Z)) (PMID 22576368); TG(14:1(9Z)/24:0/20:2n6) (PMID 22576368); TG(14:1(9Z)/24:0/20:3n6) (PMID 22576368); TG(14:1(9Z)/24:0/20:4(5Z,8Z,11Z,14Z)) (PMID 22576368); TG(14:1(9Z)/24:0/22:2(13Z,16Z)) (PMID 22576368); TG(14:1(9Z)/24:0/22:4(7Z,10Z,13Z,16Z)) (PMID 22576368); TG(14:1(9Z)/24:0/22:5(4Z,7Z,10Z,13Z,16Z)) (PMID 22576368); TG(14:1(9Z)/24:0/18:3(9Z,12Z,15Z)) (PMID 22576368); TG(14:1(9Z)/24:0/18:4(6Z,9Z,12Z,15Z)) (PMID 22576368); TG(14:1(9Z)/24:0/20:4(8Z,11Z,14Z,17Z)) (PMID 22576368); TG(14:1(9Z)/24:0/20:5(5Z,8Z,11Z,14Z,17Z)) (PMID 22576368); TG(14:1(9Z)/24:0/22:5(7Z,10Z,13Z,16Z,19Z)) (PMID 22576368); TG(14:1(9Z)/24:0/22:6(4Z,7Z,10Z,13Z,16Z,19Z)) (PMID 22576368); TG(14:1(9Z)/24:0/O-18:0) (PMID 22576368); TG(14:1(9Z)/14:1(9Z)/14:1(9Z)) (PMID 22576368); TG(14:1(9Z)/14:1(9Z)/16:1(9Z)) (PMID 22576368); TG(14:1(9Z)/14:1(9Z)/18:1(11Z)) (PMID 22576368); TG(14:1(9Z)/14:1(9Z)/18:1(9Z)) (PMID 22576368); TG(14:1(9Z)/14:1(9Z)/20:1(11Z)) (PMID 22576368); TG(14:1(9Z)/14:1(9Z)/20:3(5Z,8Z,11Z)) (PMID 22576368); TG(14:1(9Z)/14:1(9Z)/22:1(13Z)) (PMID 22576368); TG(14:1(9Z)/14:1(9Z)/24:1(15Z)) (PMID 22576368); TG(14:1(9Z)/14:1(9Z)/18:2(9Z,12Z)) (PMID 22576368); TG(14:1(9Z)/14:1(9Z)/18:3(6Z,9Z,12Z)) (PMID 22576368); TG(14:1(9Z)/14:1(9Z)/20:2n6) (PMID 22576368); TG(14:1(9Z)/14:1(9Z)/20:3n6) (PMID 22576368); TG(14:1(9Z)/14:1(9Z)/20:4(5Z,8Z,11Z,14Z)) (PMID 22576368); TG(14:1(9Z)/14:1(9Z)/22:2(13Z,16Z)) (PMID 22576368); TG(14:1(9Z)/14:1(9Z)/22:4(7Z,10Z,13Z,16Z)) (PMID 22576368); TG(14:1(9Z)/14:1(9Z)/22:5(4Z,7Z,10Z,13Z,16Z)) (PMID 22576368); TG(14:1(9Z)/14:1(9Z)/18:3(9Z,12Z,15Z)) (PMID 22576368); TG(14:1(9Z)/14:1(9Z)/18:4(6Z,9Z,12Z,15Z)) (PMID 22576368); TG(14:1(9Z)/14:1(9Z)/20:4(8Z,11Z,14Z,17Z)) (PMID 22576368); TG(14:1(9Z)/14:1(9Z)/20:5(5Z,8Z,11Z,14Z,17Z)) (PMID 22576368); TG(14:1(9Z)/14:1(9Z)/22:5(7Z,10Z,13Z,16Z,19Z)) (PMID 22576368); TG(14:1(9Z)/14:1(9Z)/22:6(4Z,7Z,10Z,13Z,16Z,19Z)) (PMID 22576368); TG(14:1(9Z)/14:1(9Z)/O-18:0) (PMID 22576368); TG(14:1(9Z)/16:1(9Z)/14:1(9Z)) (PMID 22576368); TG(14:1(9Z)/16:1(9Z)/16:1(9Z)) (PMID 22576368); TG(14:1(9Z)/16:1(9Z)/18:1(11Z)) (PMID 22576368); TG(14:1(9Z)/16:1(9Z)/18:1(9Z)) (PMID 22576368); TG(14:1(9Z)/16:1(9Z)/20:1(11Z)) (PMID 22576368); TG(14:1(9Z)/16:1(9Z)/20:3(5Z,8Z,11Z)) (PMID 22576368); TG(14:1(9Z)/16:1(9Z)/22:1(13Z)) (PMID 22576368); TG(14:1(9Z)/16:1(9Z)/24:1(15Z)) (PMID 22576368); TG(14:1(9Z)/16:1(9Z)/18:2(9Z,12Z)) (PMID 22576368); TG(14:1(9Z)/16:1(9Z)/18:3(6Z,9Z,12Z)) (PMID 22576368); TG(14:1(9Z)/16:1(9Z)/20:2n6) (PMID 22576368); TG(14:1(9Z)/16:1(9Z)/20:3n6) (PMID 22576368); TG(14:1(9Z)/16:1(9Z)/20:4(5Z,8Z,11Z,14Z)) (PMID 22576368); TG(14:1(9Z)/16:1(9Z)/22:2(13Z,16Z)) (PMID 22576368); TG(14:1(9Z)/16:1(9Z)/22:4(7Z,10Z,13Z,16Z)) (PMID 22576368); TG(14:1(9Z)/16:1(9Z)/22:5(4Z,7Z,10Z,13Z,16Z)) (PMID 22576368); TG(14:1(9Z)/16:1(9Z)/18:3(9Z,12Z,15Z)) (PMID 22576368); TG(14:1(9Z)/16:1(9Z)/18:4(6Z,9Z,12Z,15Z)) (PMID 22576368); TG(14:1(9Z)/16:1(9Z)/20:4(8Z,11Z,14Z,17Z)) (PMID 22576368); TG(14:1(9Z)/16:1(9Z)/20:5(5Z,8Z,11Z,14Z,17Z)) (PMID 22576368); TG(14:1(9Z)/16:1(9Z)/22:5(7Z,10Z,13Z,16Z,19Z)) (PMID 22576368); TG(14:1(9Z)/16:1(9Z)/22:6(4Z,7Z,10Z,13Z,16Z,19Z)) (PMID 22576368); TG(14:1(9Z)/16:1(9Z)/O-18:0) (PMID 22576368); TG(14:1(9Z)/18:1(11Z)/14:1(9Z)) (PMID 22576368); TG(14:1(9Z)/18:1(11Z)/16:1(9Z)) (PMID 22576368); TG(14:1(9Z)/18:1(11Z)/18:1(11Z)) (PMID 22576368); TG(14:1(9Z)/18:1(11Z)/18:1(9Z)) (PMID 22576368); TG(14:1(9Z)/18:1(11Z)/20:1(11Z)) (PMID 22576368); TG(14:1(9Z)/18:1(11Z)/20:3(5Z,8Z,11Z)) (PMID 22576368); TG(14:1(9Z)/18:1(11Z)/22:1(13Z)) (PMID 22576368); TG(14:1(9Z)/18:1(11Z)/24:1(15Z)) (PMID 22576368); TG(14:1(9Z)/18:1(11Z)/18:2(9Z,12Z)) (PMID 22576368); TG(14:1(9Z)/18:1(11Z)/18:3(6Z,9Z,12Z)) (PMID 22576368); TG(14:1(9Z)/18:1(11Z)/20:2n6) (PMID 22576368); TG(14:1(9Z)/18:1(11Z)/20:3n6) (PMID 22576368); TG(14:1(9Z)/18:1(11Z)/20:4(5Z,8Z,11Z,14Z)) (PMID 22576368); TG(14:1(9Z)/18:1(11Z)/22:2(13Z,16Z)) (PMID 22576368); TG(14:1(9Z)/18:1(11Z)/22:4(7Z,10Z,13Z,16Z)) (PMID 22576368); TG(14:1(9Z)/18:1(11Z)/22:5(4Z,7Z,10Z,13Z,16Z)) (PMID 22576368); TG(14:1(9Z)/18:1(11Z)/18:3(9Z,12Z,15Z)) (PMID 22576368); TG(14:1(9Z)/18:1(11Z)/18:4(6Z,9Z,12Z,15Z)) (PMID 22576368); TG(14:1(9Z)/18:1(11Z)/20:4(8Z,11Z,14Z,17Z)) (PMID 22576368); TG(14:1(9Z)/18:1(11Z)/20:5(5Z,8Z,11Z,14Z,17Z)) (PMID 22576368); TG(14:1(9Z)/18:1(11Z)/22:5(7Z,10Z,13Z,16Z,19Z)) (PMID 22576368); TG(14:1(9Z)/18:1(11Z)/22:6(4Z,7Z,10Z,13Z,16Z,19Z)) (PMID 22576368); TG(14:1(9Z)/18:1(11Z)/O-18:0) (PMID 22576368); TG(14:1(9Z)/18:1(9Z)/14:1(9Z)) (PMID 22576368); TG(14:1(9Z)/18:1(9Z)/16:1(9Z)) (PMID 22576368); TG(14:1(9Z)/18:1(9Z)/18:1(11Z)) (PMID 22576368); TG(14:1(9Z)/18:1(9Z)/18:1(9Z)) (PMID 22576368); TG(14:1(9Z)/18:1(9Z)/20:1(11Z)) (PMID 22576368); TG(14:1(9Z)/18:1(9Z)/20:3(5Z,8Z,11Z)) (PMID 22576368); TG(14:1(9Z)/18:1(9Z)/22:1(13Z)) (PMID 22576368); TG(14:1(9Z)/18:1(9Z)/24:1(15Z)) (PMID 22576368); TG(14:1(9Z)/18:1(9Z)/18:2(9Z,12Z)) (PMID 22576368); TG(14:1(9Z)/18:1(9Z)/18:3(6Z,9Z,12Z)) (PMID 22576368); TG(14:1(9Z)/18:1(9Z)/20:2n6) (PMID 22576368); TG(14:1(9Z)/18:1(9Z)/20:3n6) (PMID 22576368); TG(14:1(9Z)/18:1(9Z)/20:4(5Z,8Z,11Z,14Z)) (PMID 22576368); TG(14:1(9Z)/18:1(9Z)/22:2(13Z,16Z)) (PMID 22576368); TG(14:1(9Z)/18:1(9Z)/22:4(7Z,10Z,13Z,16Z)) (PMID 22576368); TG(14:1(9Z)/18:1(9Z)/22:5(4Z,7Z,10Z,13Z,16Z)) (PMID 22576368); TG(14:1(9Z)/18:1(9Z)/18:3(9Z,12Z,15Z)) (PMID 22576368); TG(14:1(9Z)/18:1(9Z)/18:4(6Z,9Z,12Z,15Z)) (PMID 22576368); TG(14:1(9Z)/18:1(9Z)/20:4(8Z,11Z,14Z,17Z)) (PMID 22576368); TG(14:1(9Z)/18:1(9Z)/20:5(5Z,8Z,11Z,14Z,17Z)) (PMID 22576368); TG(14:1(9Z)/18:1(9Z)/22:5(7Z,10Z,13Z,16Z,19Z)) (PMID 22576368); TG(14:1(9Z)/18:1(9Z)/22:6(4Z,7Z,10Z,13Z,16Z,19Z)) (PMID 22576368); TG(14:1(9Z)/18:1(9Z)/O-18:0) (PMID 22576368); TG(14:1(9Z)/20:1(11Z)/14:1(9Z)) (PMID 22576368); TG(14:1(9Z)/20:1(11Z)/16:1(9Z)) (PMID 22576368); TG(14:1(9Z)/20:1(11Z)/18:1(11Z)) (PMID 22576368); TG(14:1(9Z)/20:1(11Z)/18:1(9Z)) (PMID 22576368); TG(14:1(9Z)/20:1(11Z)/20:1(11Z)) (PMID 22576368); TG(14:1(9Z)/20:1(11Z)/20:3(5Z,8Z,11Z)) (PMID 22576368); TG(14:1(9Z)/20:1(11Z)/22:1(13Z)) (PMID 22576368); TG(14:1(9Z)/20:1(11Z)/24:1(15Z)) (PMID 22576368); TG(14:1(9Z)/20:1(11Z)/18:2(9Z,12Z)) (PMID 22576368); TG(14:1(9Z)/20:1(11Z)/18:3(6Z,9Z,12Z)) (PMID 22576368); TG(14:1(9Z)/20:1(11Z)/20:2n6) (PMID 22576368); TG(14:1(9Z)/20:1(11Z)/20:3n6) (PMID 22576368); TG(14:1(9Z)/20:1(11Z)/20:4(5Z,8Z,11Z,14Z)) (PMID 22576368); TG(14:1(9Z)/20:1(11Z)/22:2(13Z,16Z)) (PMID 22576368); TG(14:1(9Z)/20:1(11Z)/22:4(7Z,10Z,13Z,16Z)) (PMID 22576368); TG(14:1(9Z)/20:1(11Z)/22:5(4Z,7Z,10Z,13Z,16Z)) (PMID 22576368); TG(14:1(9Z)/20:1(11Z)/18:3(9Z,12Z,15Z)) (PMID 22576368); TG(14:1(9Z)/20:1(11Z)/18:4(6Z,9Z,12Z,15Z)) (PMID 22576368); TG(14:1(9Z)/20:1(11Z)/20:4(8Z,11Z,14Z,17Z)) (PMID 22576368); TG(14:1(9Z)/20:1(11Z)/20:5(5Z,8Z,11Z,14Z,17Z)) (PMID 22576368); TG(14:1(9Z)/20:1(11Z)/22:5(7Z,10Z,13Z,16Z,19Z)) (PMID 22576368); TG(14:1(9Z)/20:1(11Z)/22:6(4Z,7Z,10Z,13Z,16Z,19Z)) (PMID 22576368); TG(14:1(9Z)/20:1(11Z)/O-18:0) (PMID 22576368); TG(14:1(9Z)/20:3(5Z,8Z,11Z)/14:1(9Z)) (PMID 22576368); TG(14:1(9Z)/20:3(5Z,8Z,11Z)/16:1(9Z)) (PMID 22576368); TG(14:1(9Z)/20:3(5Z,8Z,11Z)/18:1(11Z)) (PMID 22576368); TG(14:1(9Z)/20:3(5Z,8Z,11Z)/18:1(9Z)) (PMID 22576368); TG(14:1(9Z)/20:3(5Z,8Z,11Z)/20:1(11Z)) (PMID 22576368); TG(14:1(9Z)/20:3(5Z,8Z,11Z)/20:3(5Z,8Z,11Z)) (PMID 22576368); TG(14:1(9Z)/20:3(5Z,8Z,11Z)/22:1(13Z)) (PMID 22576368); TG(14:1(9Z)/20:3(5Z,8Z,11Z)/24:1(15Z)) (PMID 22576368); TG(14:1(9Z)/20:3(5Z,8Z,11Z)/18:2(9Z,12Z)) (PMID 22576368); TG(14:1(9Z)/20:3(5Z,8Z,11Z)/18:3(6Z,9Z,12Z)) (PMID 22576368); TG(14:1(9Z)/20:3(5Z,8Z,11Z)/20:2n6) (PMID 22576368); TG(14:1(9Z)/20:3(5Z,8Z,11Z)/20:3n6) (PMID 22576368); TG(14:1(9Z)/20:3(5Z,8Z,11Z)/20:4(5Z,8Z,11Z,14Z)) (PMID 22576368); TG(14:1(9Z)/20:3(5Z,8Z,11Z)/22:2(13Z,16Z)) (PMID 22576368); TG(14:1(9Z)/20:3(5Z,8Z,11Z)/22:4(7Z,10Z,13Z,16Z)) (PMID 22576368); TG(14:1(9Z)/20:3(5Z,8Z,11Z)/22:5(4Z,7Z,10Z,13Z,16Z)) (PMID 22576368); TG(14:1(9Z)/20:3(5Z,8Z,11Z)/18:3(9Z,12Z,15Z)) (PMID 22576368); TG(14:1(9Z)/20:3(5Z,8Z,11Z)/18:4(6Z,9Z,12Z,15Z)) (PMID 22576368); TG(14:1(9Z)/20:3(5Z,8Z,11Z)/20:4(8Z,11Z,14Z,17Z)) (PMID 22576368); TG(14:1(9Z)/20:3(5Z,8Z,11Z)/20:5(5Z,8Z,11Z,14Z,17Z)) (PMID 22576368); TG(14:1(9Z)/20:3(5Z,8Z,11Z)/22:5(7Z,10Z,13Z,16Z,19Z)) (PMID 22576368); TG(14:1(9Z)/20:3(5Z,8Z,11Z)/22:6(4Z,7Z,10Z,13Z,16Z,19Z)) (PMID 22576368); TG(14:1(9Z)/20:3(5Z,8Z,11Z)/O-18:0) (PMID 22576368); TG(14:1(9Z)/22:1(13Z)/14:1(9Z)) (PMID 22576368); TG(14:1(9Z)/22:1(13Z)/16:1(9Z)) (PMID 22576368); TG(14:1(9Z)/22:1(13Z)/18:1(11Z)) (PMID 22576368); TG(14:1(9Z)/22:1(13Z)/18:1(9Z)) (PMID 22576368); TG(14:1(9Z)/22:1(13Z)/20:1(11Z)) (PMID 22576368); TG(14:1(9Z)/22:1(13Z)/20:3(5Z,8Z,11Z)) (PMID 22576368); TG(14:1(9Z)/22:1(13Z)/22:1(13Z)) (PMID 22576368); TG(14:1(9Z)/22:1(13Z)/24:1(15Z)) (PMID 22576368); TG(14:1(9Z)/22:1(13Z)/18:2(9Z,12Z)) (PMID 22576368); TG(14:1(9Z)/22:1(13Z)/18:3(6Z,9Z,12Z)) (PMID 22576368); TG(14:1(9Z)/22:1(13Z)/20:2n6) (PMID 22576368); TG(14:1(9Z)/22:1(13Z)/20:3n6) (PMID 22576368); TG(14:1(9Z)/22:1(13Z)/20:4(5Z,8Z,11Z,14Z)) (PMID 22576368); TG(14:1(9Z)/22:1(13Z)/22:2(13Z,16Z)) (PMID 22576368); TG(14:1(9Z)/22:1(13Z)/22:4(7Z,10Z,13Z,16Z)) (PMID 22576368); TG(14:1(9Z)/22:1(13Z)/22:5(4Z,7Z,10Z,13Z,16Z)) (PMID 22576368); TG(14:1(9Z)/22:1(13Z)/18:3(9Z,12Z,15Z)) (PMID 22576368); TG(14:1(9Z)/22:1(13Z)/18:4(6Z,9Z,12Z,15Z)) (PMID 22576368); TG(14:1(9Z)/22:1(13Z)/20:4(8Z,11Z,14Z,17Z)) (PMID 22576368); TG(14:1(9Z)/22:1(13Z)/20:5(5Z,8Z,11Z,14Z,17Z)) (PMID 22576368); TG(14:1(9Z)/22:1(13Z)/22:5(7Z,10Z,13Z,16Z,19Z)) (PMID 22576368); TG(14:1(9Z)/22:1(13Z)/22:6(4Z,7Z,10Z,13Z,16Z,19Z)) (PMID 22576368); TG(14:1(9Z)/22:1(13Z)/O-18:0) (PMID 22576368); TG(14:1(9Z)/24:1(15Z)/14:1(9Z)) (PMID 22576368); TG(14:1(9Z)/24:1(15Z)/16:1(9Z)) (PMID 22576368); TG(14:1(9Z)/24:1(15Z)/18:1(11Z)) (PMID 22576368); TG(14:1(9Z)/24:1(15Z)/18:1(9Z)) (PMID 22576368); TG(14:1(9Z)/24:1(15Z)/20:1(11Z)) (PMID 22576368); TG(14:1(9Z)/24:1(15Z)/20:3(5Z,8Z,11Z)) (PMID 22576368); TG(14:1(9Z)/24:1(15Z)/22:1(13Z)) (PMID 22576368); TG(14:1(9Z)/24:1(15Z)/24:1(15Z)) (PMID 22576368); TG(14:1(9Z)/24:1(15Z)/18:2(9Z,12Z)) (PMID 22576368); TG(14:1(9Z)/24:1(15Z)/18:3(6Z,9Z,12Z)) (PMID 22576368); TG(14:1(9Z)/24:1(15Z)/20:2n6) (PMID 22576368); TG(14:1(9Z)/24:1(15Z)/20:3n6) (PMID 22576368); TG(14:1(9Z)/24:1(15Z)/20:4(5Z,8Z,11Z,14Z)) (PMID 22576368); TG(14:1(9Z)/24:1(15Z)/22:2(13Z,16Z)) (PMID 22576368); TG(14:1(9Z)/24:1(15Z)/22:4(7Z,10Z,13Z,16Z)) (PMID 22576368); TG(14:1(9Z)/24:1(15Z)/22:5(4Z,7Z,10Z,13Z,16Z)) (PMID 22576368); TG(14:1(9Z)/24:1(15Z)/18:3(9Z,12Z,15Z)) (PMID 22576368); TG(14:1(9Z)/24:1(15Z)/18:4(6Z,9Z,12Z,15Z)) (PMID 22576368); TG(14:1(9Z)/24:1(15Z)/20:4(8Z,11Z,14Z,17Z)) (PMID 22576368); TG(14:1(9Z)/24:1(15Z)/20:5(5Z,8Z,11Z,14Z,17Z)) (PMID 22576368); TG(14:1(9Z)/24:1(15Z)/22:5(7Z,10Z,13Z,16Z,19Z)) (PMID 22576368); TG(14:1(9Z)/24:1(15Z)/22:6(4Z,7Z,10Z,13Z,16Z,19Z)) (PMID 22576368); TG(14:1(9Z)/24:1(15Z)/O-18:0) (PMID 22576368); TG(14:1(9Z)/18:2(9Z,12Z)/14:1(9Z)) (PMID 22576368); TG(14:1(9Z)/18:2(9Z,12Z)/16:1(9Z)) (PMID 22576368); TG(14:1(9Z)/18:2(9Z,12Z)/18:1(11Z)) (PMID 22576368); TG(14:1(9Z)/18:2(9Z,12Z)/18:1(9Z)) (PMID 22576368); TG(14:1(9Z)/18:2(9Z,12Z)/20:1(11Z)) (PMID 22576368); TG(14:1(9Z)/18:2(9Z,12Z)/20:3(5Z,8Z,11Z)) (PMID 22576368); TG(14:1(9Z)/18:2(9Z,12Z)/22:1(13Z)) (PMID 22576368); TG(14:1(9Z)/18:2(9Z,12Z)/24:1(15Z)) (PMID 22576368); TG(14:1(9Z)/18:2(9Z,12Z)/18:2(9Z,12Z)) (PMID 22576368); TG(14:1(9Z)/18:2(9Z,12Z)/18:3(6Z,9Z,12Z)) (PMID 22576368); TG(14:1(9Z)/18:2(9Z,12Z)/20:2n6) (PMID 22576368); TG(14:1(9Z)/18:2(9Z,12Z)/20:3n6) (PMID 22576368); TG(14:1(9Z)/18:2(9Z,12Z)/20:4(5Z,8Z,11Z,14Z)) (PMID 22576368); TG(14:1(9Z)/18:2(9Z,12Z)/22:2(13Z,16Z)) (PMID 22576368); TG(14:1(9Z)/18:2(9Z,12Z)/22:4(7Z,10Z,13Z,16Z)) (PMID 22576368); TG(14:1(9Z)/18:2(9Z,12Z)/22:5(4Z,7Z,10Z,13Z,16Z)) (PMID 22576368); TG(14:1(9Z)/18:2(9Z,12Z)/18:3(9Z,12Z,15Z)) (PMID 22576368); TG(14:1(9Z)/18:2(9Z,12Z)/18:4(6Z,9Z,12Z,15Z)) (PMID 22576368); TG(14:1(9Z)/18:2(9Z,12Z)/20:4(8Z,11Z,14Z,17Z)) (PMID 22576368); TG(14:1(9Z)/18:2(9Z,12Z)/20:5(5Z,8Z,11Z,14Z,17Z)) (PMID 22576368); TG(14:1(9Z)/18:2(9Z,12Z)/22:5(7Z,10Z,13Z,16Z,19Z)) (PMID 22576368); TG(14:1(9Z)/18:2(9Z,12Z)/22:6(4Z,7Z,10Z,13Z,16Z,19Z)) (PMID 22576368); TG(14:1(9Z)/18:2(9Z,12Z)/O-18:0) (PMID 22576368); TG(14:1(9Z)/18:3(6Z,9Z,12Z)/14:1(9Z)) (PMID 22576368); TG(14:1(9Z)/18:3(6Z,9Z,12Z)/16:1(9Z)) (PMID 22576368); TG(14:1(9Z)/18:3(6Z,9Z,12Z)/18:1(11Z)) (PMID 22576368); TG(14:1(9Z)/18:3(6Z,9Z,12Z)/18:1(9Z)) (PMID 22576368); TG(14:1(9Z)/18:3(6Z,9Z,12Z)/20:1(11Z)) (PMID 22576368); TG(14:1(9Z)/18:3(6Z,9Z,12Z)/20:3(5Z,8Z,11Z)) (PMID 22576368); TG(14:1(9Z)/18:3(6Z,9Z,12Z)/22:1(13Z)) (PMID 22576368); TG(14:1(9Z)/18:3(6Z,9Z,12Z)/24:1(15Z)) (PMID 22576368); TG(14:1(9Z)/18:3(6Z,9Z,12Z)/18:2(9Z,12Z)) (PMID 22576368); TG(14:1(9Z)/18:3(6Z,9Z,12Z)/18:3(6Z,9Z,12Z)) (PMID 22576368); TG(14:1(9Z)/18:3(6Z,9Z,12Z)/20:2n6) (PMID 22576368); TG(14:1(9Z)/18:3(6Z,9Z,12Z)/20:3n6) (PMID 22576368); TG(14:1(9Z)/18:3(6Z,9Z,12Z)/20:4(5Z,8Z,11Z,14Z)) (PMID 22576368); TG(14:1(9Z)/18:3(6Z,9Z,12Z)/22:2(13Z,16Z)) (PMID 22576368); TG(14:1(9Z)/18:3(6Z,9Z,12Z)/22:4(7Z,10Z,13Z,16Z)) (PMID 22576368); TG(14:1(9Z)/18:3(6Z,9Z,12Z)/22:5(4Z,7Z,10Z,13Z,16Z)) (PMID 22576368); TG(14:1(9Z)/18:3(6Z,9Z,12Z)/18:3(9Z,12Z,15Z)) (PMID 22576368); TG(14:1(9Z)/18:3(6Z,9Z,12Z)/18:4(6Z,9Z,12Z,15Z)) (PMID 22576368); TG(14:1(9Z)/18:3(6Z,9Z,12Z)/20:4(8Z,11Z,14Z,17Z)) (PMID 22576368); TG(14:1(9Z)/18:3(6Z,9Z,12Z)/20:5(5Z,8Z,11Z,14Z,17Z)) (PMID 22576368); TG(14:1(9Z)/18:3(6Z,9Z,12Z)/22:5(7Z,10Z,13Z,16Z,19Z)) (PMID 22576368); TG(14:1(9Z)/18:3(6Z,9Z,12Z)/22:6(4Z,7Z,10Z,13Z,16Z,19Z)) (PMID 22576368); TG(14:1(9Z)/18:3(6Z,9Z,12Z)/O-18:0) (PMID 22576368); TG(14:1(9Z)/20:2n6/14:1(9Z)) (PMID 22576368); TG(14:1(9Z)/20:2n6/16:1(9Z)) (PMID 22576368); TG(14:1(9Z)/20:2n6/18:1(11Z)) (PMID 22576368); TG(14:1(9Z)/20:2n6/18:1(9Z)) (PMID 22576368); TG(14:1(9Z)/20:2n6/20:1(11Z)) (PMID 22576368); TG(14:1(9Z)/20:2n6/20:3(5Z,8Z,11Z)) (PMID 22576368); TG(14:1(9Z)/20:2n6/22:1(13Z)) (PMID 22576368); TG(14:1(9Z)/20:2n6/24:1(15Z)) (PMID 22576368); TG(14:1(9Z)/20:2n6/18:2(9Z,12Z)) (PMID 22576368); TG(14:1(9Z)/20:2n6/18:3(6Z,9Z,12Z)) (PMID 22576368); TG(14:1(9Z)/20:2n6/20:2n6) (PMID 22576368); TG(14:1(9Z)/20:2n6/20:3n6) (PMID 22576368); TG(14:1(9Z)/20:2n6/20:4(5Z,8Z,11Z,14Z)) (PMID 22576368); TG(14:1(9Z)/20:2n6/22:2(13Z,16Z)) (PMID 22576368); TG(14:1(9Z)/20:2n6/22:4(7Z,10Z,13Z,16Z)) (PMID 22576368); TG(14:1(9Z)/20:2n6/22:5(4Z,7Z,10Z,13Z,16Z)) (PMID 22576368); TG(14:1(9Z)/20:2n6/18:3(9Z,12Z,15Z)) (PMID 22576368); TG(14:1(9Z)/20:2n6/18:4(6Z,9Z,12Z,15Z)) (PMID 22576368); TG(14:1(9Z)/20:2n6/20:4(8Z,11Z,14Z,17Z)) (PMID 22576368); TG(14:1(9Z)/20:2n6/20:5(5Z,8Z,11Z,14Z,17Z)) (PMID 22576368); TG(14:1(9Z)/20:2n6/22:5(7Z,10Z,13Z,16Z,19Z)) (PMID 22576368); TG(14:1(9Z)/20:2n6/22:6(4Z,7Z,10Z,13Z,16Z,19Z)) (PMID 22576368); TG(14:1(9Z)/20:2n6/O-18:0) (PMID 22576368); TG(14:1(9Z)/20:3n6/14:1(9Z)) (PMID 22576368); TG(14:1(9Z)/20:3n6/16:1(9Z)) (PMID 22576368); TG(14:1(9Z)/20:3n6/18:1(11Z)) (PMID 22576368); TG(14:1(9Z)/20:3n6/18:1(9Z)) (PMID 22576368); TG(14:1(9Z)/20:3n6/20:1(11Z)) (PMID 22576368); TG(14:1(9Z)/20:3n6/20:3(5Z,8Z,11Z)) (PMID 22576368); TG(14:1(9Z)/20:3n6/22:1(13Z)) (PMID 22576368); TG(14:1(9Z)/20:3n6/24:1(15Z)) (PMID 22576368); TG(14:1(9Z)/20:3n6/18:2(9Z,12Z)) (PMID 22576368); TG(14:1(9Z)/20:3n6/18:3(6Z,9Z,12Z)) (PMID 22576368); TG(14:1(9Z)/20:3n6/20:2n6) (PMID 22576368); TG(14:1(9Z)/20:3n6/20:3n6) (PMID 22576368); TG(14:1(9Z)/20:3n6/20:4(5Z,8Z,11Z,14Z)) (PMID 22576368); TG(14:1(9Z)/20:3n6/22:2(13Z,16Z)) (PMID 22576368); TG(14:1(9Z)/20:3n6/22:4(7Z,10Z,13Z,16Z)) (PMID 22576368); TG(14:1(9Z)/20:3n6/22:5(4Z,7Z,10Z,13Z,16Z)) (PMID 22576368); TG(14:1(9Z)/20:3n6/18:3(9Z,12Z,15Z)) (PMID 22576368); TG(14:1(9Z)/20:3n6/18:4(6Z,9Z,12Z,15Z)) (PMID 22576368); TG(14:1(9Z)/20:3n6/20:4(8Z,11Z,14Z,17Z)) (PMID 22576368); TG(14:1(9Z)/20:3n6/20:5(5Z,8Z,11Z,14Z,17Z)) (PMID 22576368); TG(14:1(9Z)/20:3n6/22:5(7Z,10Z,13Z,16Z,19Z)) (PMID 22576368); TG(14:1(9Z)/20:3n6/22:6(4Z,7Z,10Z,13Z,16Z,19Z)) (PMID 22576368); TG(14:1(9Z)/20:3n6/O-18:0) (PMID 22576368); TG(14:1(9Z)/20:4(5Z,8Z,11Z,14Z)/14:1(9Z)) (PMID 22576368); TG(14:1(9Z)/20:4(5Z,8Z,11Z,14Z)/16:1(9Z)) (PMID 22576368); TG(14:1(9Z)/20:4(5Z,8Z,11Z,14Z)/18:1(11Z)) (PMID 22576368); TG(14:1(9Z)/20:4(5Z,8Z,11Z,14Z)/18:1(9Z)) (PMID 22576368); TG(14:1(9Z)/20:4(5Z,8Z,11Z,14Z)/20:1(11Z)) (PMID 22576368); TG(14:1(9Z)/20:4(5Z,8Z,11Z,14Z)/20:3(5Z,8Z,11Z)) (PMID 22576368); TG(14:1(9Z)/20:4(5Z,8Z,11Z,14Z)/22:1(13Z)) (PMID 22576368); TG(14:1(9Z)/20:4(5Z,8Z,11Z,14Z)/24:1(15Z)) (PMID 22576368); TG(14:1(9Z)/20:4(5Z,8Z,11Z,14Z)/18:2(9Z,12Z)) (PMID 22576368); TG(14:1(9Z)/20:4(5Z,8Z,11Z,14Z)/18:3(6Z,9Z,12Z)) (PMID 22576368); TG(14:1(9Z)/20:4(5Z,8Z,11Z,14Z)/20:2n6) (PMID 22576368); TG(14:1(9Z)/20:4(5Z,8Z,11Z,14Z)/20:3n6) (PMID 22576368); TG(14:1(9Z)/20:4(5Z,8Z,11Z,14Z)/20:4(5Z,8Z,11Z,14Z)) (PMID 22576368); TG(14:1(9Z)/20:4(5Z,8Z,11Z,14Z)/22:2(13Z,16Z)) (PMID 22576368); TG(14:1(9Z)/20:4(5Z,8Z,11Z,14Z)/22:4(7Z,10Z,13Z,16Z)) (PMID 22576368); TG(14:1(9Z)/20:4(5Z,8Z,11Z,14Z)/22:5(4Z,7Z,10Z,13Z,16Z)) (PMID 22576368); TG(14:1(9Z)/20:4(5Z,8Z,11Z,14Z)/18:3(9Z,12Z,15Z)) (PMID 22576368); TG(14:1(9Z)/20:4(5Z,8Z,11Z,14Z)/18:4(6Z,9Z,12Z,15Z)) (PMID 22576368); TG(14:1(9Z)/20:4(5Z,8Z,11Z,14Z)/20:4(8Z,11Z,14Z,17Z)) (PMID 22576368); TG(14:1(9Z)/20:4(5Z,8Z,11Z,14Z)/20:5(5Z,8Z,11Z,14Z,17Z)) (PMID 22576368); TG(14:1(9Z)/20:4(5Z,8Z,11Z,14Z)/22:5(7Z,10Z,13Z,16Z,19Z)) (PMID 22576368); TG(14:1(9Z)/20:4(5Z,8Z,11Z,14Z)/22:6(4Z,7Z,10Z,13Z,16Z,19Z)) (PMID 22576368); TG(14:1(9Z)/20:4(5Z,8Z,11Z,14Z)/O-18:0) (PMID 22576368); TG(14:1(9Z)/22:2(13Z,16Z)/14:1(9Z)) (PMID 22576368); TG(14:1(9Z)/22:2(13Z,16Z)/16:1(9Z)) (PMID 22576368); TG(14:1(9Z)/22:2(13Z,16Z)/18:1(11Z)) (PMID 22576368); TG(14:1(9Z)/22:2(13Z,16Z)/18:1(9Z)) (PMID 22576368); TG(14:1(9Z)/22:2(13Z,16Z)/20:1(11Z)) (PMID 22576368)